coenzyme A biosynthesis I (prokaryotic) in Pyramidobacter piscolens W5455
Subsystem of Generated by homology with MetaCyc database (JunGeng/Microbiota-D3), a genome-scale metabolic model of Pyramidobacter piscolens W5455. It holds 3 reactions and 2 genes.

1. phosphopantothenoylcysteine synthetase (P-PANTOCYSLIG-RXN), EC 6.3.2.5
   (R)-4'-phosphopantothenate + CTP + L-cysteine → CMP + diphosphate + H+ + (R)-4'-phosphopantothenoyl-L-cysteine  (system)
   Genes: coaBC

2. phosphopantothenoylcysteine decarboxylase;4'-phosphopantothenoylcysteine decarboxylase (P-PANTOCYSDECARB-RXN), EC 4.1.1.36
   H+ + (R)-4'-phosphopantothenoyl-L-cysteine → CO2 + 4'-phosphopantetheine  (system)
   Genes: coaBC

3. 4'-phosphopantetheine adenylyltransferase;pantetheine-phosphate adenylyltransferase;4'-phosphopantotheine adenylyltransferase (PANTEPADENYLYLTRAN-RXN), EC 2.7.7.3
   ATP + 4'-phosphopantetheine + H+ → 3'-dephospho-CoA + diphosphate  (system)
   Genes: WP_009164745.1